Glyoxylate and dicarboxylate metabolism in an organism or community that the file does not name
Subsystem of BOFsensitivity_Yl (jdtibochab/sensitivityAnalysis), a genome-scale metabolic model of an organism or community that the file does not name. It holds 3 reactions and 2 genes.

1. Formate dehydrogenase
   Formate + NAD+ <=> CO2 + NADH  (cytosol)
   Genes: maker_Scaffold_469-augustus-gene-0.44

2. Glycerate dehydrogenase, chloroplast
   Glyoxylate + H+ + NADH => Glycolate + NAD+  (chloroplast)
   Genes: maker_Scaffold_145-augustus-gene-0.53

3. Glycerate dehydrogenase, chloroplast
   H+ + NADH + hpyr => (R)-Glycerate + NAD+  (chloroplast)
   Genes: maker_Scaffold_145-augustus-gene-0.53

Genes: maker_Scaffold_469-augustus-gene-0.44, maker_Scaffold_145-augustus-gene-0.53